AGORA2 Pseudomonas monteilii QM: Vitamin B12 metabolism
Organism: Pseudomonas monteilii QM
37 reactions and 40 genes.
Reactions are grouped by the subsystem they have in other AGORA2 strains.

1. Cobinamide adenyltransferase (CBIAT), EC 2.5.1.17
   ATP + Cobinamide + proton <-> Adenosyl cobinamide + triphosphate(5-)  (cytoplasm)
   Genes: g.24403.CDS.2018 or g.24403.CDS.4097
   MetaNetX MNXR81868

2. Adenosyl cobinamide kinase (ADOCBIK), EC 2.7.1.156
   Adenosyl cobinamide + ATP -> Adenosyl cobinamide phosphate + ADP + proton  (cytoplasm)
   Genes: g.24403.CDS.4836
   MetaNetX MNXR81559

3. Adenosyl cobinamide phosphate guanyltransferase (ACBIPGT), EC 2.7.1.156
   Adenosyl cobinamide phosphate + GTP + proton -> Adenosine-GDP-cobinamide + Diphosphate  (cytoplasm)
   Genes: 1123524.3.peg.4793
   MetaNetX MNXR356

4. Adenosylcobalamin 5-phosphate synthase (ADOCBLS), EC 3.1.3.73
   Adenosine-GDP-cobinamide + N1-(alpha-D-ribosyl)-5,6-dimethylbenzimidazole -> Adenosylcobalamin + GMP + proton  (cytoplasm)
   Genes: 1123524.3.peg.4796
   MetaNetX MNXR81563

5. Adenosyl cobinamide kinase (GTP) (ADOCBIK2), EC 2.7.1.156
   Adenosyl cobinamide + GTP -> Adenosyl cobinamide phosphate + GDP + proton  (cytoplasm)
   Genes: g.24403.CDS.4836
   MetaNetX MNXR85460

6. Oxygen Independent coproporphyrinogen-III oxidase (CPPPGO2), EC 1.3.99.22
   2 S-Adenosyl-L-methionine + Coproporphyrinogen III -> 2 Carbon dioxide + 2 5-Deoxyadenosine + 2 L-methionine + Protoporphyrinogen IX  (cytoplasm)
   Genes: g.24403.CDS.689
   MetaNetX MNXR1273

7. alpha-ribazole 5-phosphate phosphatase (RZ5PP), EC 3.1.3.-
   N1-(5-Phospho-alpha-D-ribosyl)-5,6-dimethylbenzimidazole + Water -> hydrogenphosphate + N1-(alpha-D-ribosyl)-5,6-dimethylbenzimidazole  (cytoplasm)
   Genes: g.24403.CDS.4365
   MetaNetX MNXR4671

8. threonine-phosphate decarboxylase (THRPD), EC 4.1.1.81
   proton + L-Threonine O-3-phosphate -> D-1-Aminopropan-2-ol O-phosphate + Carbon dioxide  (cytoplasm)
   Genes: g.24403.CDS.4540
   MetaNetX MNXR5061

9. adenosylcobinamide-phosphate synthase (ADCPS2), EC 6.3.1.10
   adenosyl-cobyric acid + D-1-Aminopropan-2-ol O-phosphate + ATP -> Adenosyl cobinamide phosphate + ADP + proton + hydrogenphosphate  (cytoplasm)
   Genes: 1123524.3.peg.4790
   MetaNetX MNXR469

10. S adenosyl L methionine uroporphyrinogen III C methyltransferase (UPP3MT3)
   S-Adenosyl-L-methionine + Uroporphyrinogen III <-> S-Adenosyl-L-homocysteine + proton + Precorrin 1  (cytoplasm)
   Genes: g.24403.CDS.4386 or g.24403.CDS.478
   MetaNetX MNXR5475

11. S adenosyl L methionine precorrin 1 C methyltransferase (P1CM)
   S-Adenosyl-L-methionine + Precorrin 1 <-> S-Adenosyl-L-homocysteine + dihydrosirohydrochlorin  (cytoplasm)
   Genes: g.24403.CDS.478 or g.24403.CDS.4386
   MetaNetX MNXR6043

12. precorrin-2 C20-methyltransferase (PC20M), EC 2.1.1.130
   S-Adenosyl-L-methionine + dihydrosirohydrochlorin -> S-Adenosyl-L-homocysteine + proton + Precorrin 3 A  (cytoplasm)
   Genes: g.24403.CDS.1947
   MetaNetX MNXR4115

13. Cobalamin biosynthesis protein CobG (PRE3A), EC 1.14.13.83
   proton + 0.5 O2 + Precorrin 3 A -> Precorrin 3B  (cytoplasm)
   Genes: g.24403.CDS.1155
   MetaNetX MNXR84093

14. precorrin-3B C17-methyltransferase (PC17M), EC 2.1.1.131
   S-Adenosyl-L-methionine + Precorrin 3B -> S-Adenosyl-L-homocysteine + 3 proton + Precorrin 4  (cytoplasm)
   Genes: g.24403.CDS.1930 or g.24403.CDS.3343
   MetaNetX MNXR4114

15. precorrin-4 C11-methyltransferase (PC11M), EC 2.1.1.133
   S-Adenosyl-L-methionine + Precorrin 4 -> S-Adenosyl-L-homocysteine + proton + Precorrin 5  (cytoplasm)
   Genes: g.24403.CDS.3462
   MetaNetX MNXR4113

16. Precorrin 5 <=> Precorrin 6X (R05219), EC 2.1.1.152
   S-Adenosyl-L-methionine + Water + Precorrin 5 -> Acetate + S-Adenosyl-L-homocysteine + proton + Precorrin 6A  (cytoplasm)
   Genes: g.24403.CDS.852
   MetaNetX MNXR4564

17. precorrin-6A reductase (PC6AR), EC 1.3.1.54
   proton + Nicotinamide adenine dinucleotide phosphate - reduced + Precorrin 6A -> Nicotinamide adenine dinucleotide phosphate + Precorrin 6B  (cytoplasm)
   Genes: g.24403.CDS.1482
   MetaNetX MNXR83575

18. precorrin-6Y C5,15-methyltransferase (decarboxylating) (PC6YM), EC 2.1.1.132
   2 S-Adenosyl-L-methionine + Precorrin 6B -> 2 S-Adenosyl-L-homocysteine + Carbon dioxide + 2 proton + Precorrin 8  (cytoplasm)
   Genes: g.24403.CDS.1283 or g.24403.CDS.1283
   MetaNetX MNXR82040

19. precorrin-8X methylmutase (PC8XM), EC 5.4.1.2
   proton + Precorrin 8 -> Hydrogenobyrinate  (cytoplasm)
   Genes: g.24403.CDS.1043 or g.24403.CDS.3498
   MetaNetX MNXR83577

20. Hydrogenobyrinate  <=> Hydrogenobyrinate a,c diamide (R05224), EC 6.3.5.9, 6.3.5.11
   2 ATP + 2 L-glutamine + Water + Hydrogenobyrinate -> 2 ADP + 2 L-glutamate + proton + Hydrogenobyrinate a,c diamide + Diphosphate  (cytoplasm)
   Genes: g.24403.CDS.646 or g.24403.CDS.4339
   MetaNetX MNXR69835

21. cobaltochelatase (COCHL), EC 6.6.1.2
   ATP + Co2+ + Water + Hydrogenobyrinate a,c diamide -> ADP + Cob(II)yrinate a,c diamide + 3 proton + hydrogenphosphate  (cytoplasm)
   Genes: 1123524.3.peg.3109 or 1123524.3.peg.3111 or 1123524.3.peg.3112
   MetaNetX MNXR82024

22. cob(II)yrinic acid a,c-diamide reductase (CYRDAR), EC 1.16.8.1
   2 Cob(II)yrinate a,c diamide + Nicotinamide adenine dinucleotide - reduced -> 2 Cob(I)yrinate a,c diamide + proton + Nicotinamide adenine dinucleotide  (cytoplasm)
   Genes: 1123524.3.peg.2739 or 1123524.3.peg.4787
   MetaNetX MNXR71302

23. cob(I)yrinic acid a,c-diamide adenosyltransferase (CYRDAAT), EC 2.5.1.17
   ATP + Cob(I)yrinate a,c diamide + proton -> Adenosyl cobyrinate diamide + triphosphate(5-)  (cytoplasm)
   Genes: 1123524.3.peg.2739 or 1123524.3.peg.4787
   MetaNetX MNXR82082

24. adenosylcobyric acid synthase (glutamine-hydrolysing) (ADCYRS), EC 6.3.5.10
   Adenosyl cobyrinate diamide + 4 ATP + 4 L-glutamine + 4 Water -> adenosyl-cobyric acid + 4 ADP + 4 L-glutamate + 4 proton + 4 hydrogenphosphate  (cytoplasm)
   Genes: 1123524.3.peg.4792
   MetaNetX MNXR81554

25. adenosylcobinamide-phosphate synthase (ADCPS1), EC 6.3.1.10
   adenosyl-cobyric acid + 1-Aminopropan-2-ol + ATP -> Adenosyl cobinamide + ADP + proton + hydrogenphosphate  (cytoplasm)
   Genes: g.24403.CDS.4651
   MetaNetX MNXR81553

26. sirohydrochlorin cobaltochelatase (SHCHCC), EC 4.99.1.3
   Co2+ + dihydrosirohydrochlorin -> cobalt-precorrin 2 + 3 proton  (cytoplasm)
   Genes: 1123524.3.peg.396
   MetaNetX MNXR82402

27. precorrin-2 C20-methyltransferase (CPC2MT), EC 2.1.1.130
   S-Adenosyl-L-methionine + cobalt-precorrin 2 -> S-Adenosyl-L-homocysteine + cobalt-precorrin 3 + proton  (cytoplasm)
   Genes: 1123524.3.peg.1211
   MetaNetX MNXR82029

28. precorrin-3B C17-methyltransferase (CPC3MT), EC 2.1.1.131
   S-Adenosyl-L-methionine + cobalt-precorrin 3 -> S-Adenosyl-L-homocysteine + cobalt-precorrin 4  (cytoplasm)
   Genes: 1123524.3.peg.1210 or 1123524.3.peg.3217
   MetaNetX MNXR68567

29. precorrin-4 C11-methyltransferase (CPC4MT), EC 2.1.1.133
   S-Adenosyl-L-methionine + cobalt-precorrin 4 -> S-Adenosyl-L-homocysteine + cobalt-precorrin 5 + proton  (cytoplasm)
   Genes: 1123524.3.peg.3216
   MetaNetX MNXR68568

30. Precorrin-5 C1-methyltransferase, step 1 (CPC5MT1)
   cobalt-precorrin 5 + Water -> Acetaldehyde + Cobalt-precorrin-5b + proton  (cytoplasm)
   Genes: g.24403.CDS.1930
   MetaNetX MNXR80323

31. Precorrin-5 C1-methyltransferase, step 2 (CPC5MT2)
   S-Adenosyl-L-methionine + Cobalt-precorrin-5b -> S-Adenosyl-L-homocysteine + cobalt-precorrin 6  (cytoplasm)
   Genes: g.24403.CDS.1419
   MetaNetX MNXR71638

32. precorrin-6A reductase (CPC6R), EC 1.3.1.54
   cobalt-precorrin 6 + proton + Nicotinamide adenine dinucleotide phosphate - reduced -> cobalt-dihydro-precorrin 6 + Nicotinamide adenine dinucleotide phosphate  (cytoplasm)
   Genes: 1123524.3.peg.1216
   MetaNetX MNXR82030

33. precorrin-6Y C5,15-methyltransferase (decarboxylating) (CPC6MT), EC 2.1.1.132
   2 S-Adenosyl-L-methionine + cobalt-dihydro-precorrin 6 -> 2 S-Adenosyl-L-homocysteine + Carbon dioxide + cobalt-precorrin 8 + proton  (cytoplasm)
   Genes: 1123524.3.peg.1214
   MetaNetX MNXR71639

34. precorrin-8X methylmutase (CPC8MM), EC 5.4.1.2
   cobalt-precorrin 8 <-> Cobyrinate  (cytoplasm)
   Genes: 1123524.3.peg.1212
   MetaNetX MNXR82041

35. Cob(II)yrinate a,c-diamide synthase (glutamine-hydrolysing) (CYRDAS), EC 6.3.1.-
   2 ATP + Cobyrinate + 2 L-glutamine + Water -> 2 ADP + Cob(II)yrinate a,c diamide + 2 L-glutamate + proton + Diphosphate  (cytoplasm)
   Genes: 1123524.3.peg.4788
   MetaNetX MNXR82083

36. sirohydrochlorin dehydrogenase (NAD) (SHCHD2), EC 1.3.1.76, 2.1.1.107
   dihydrosirohydrochlorin + Nicotinamide adenine dinucleotide -> proton + Nicotinamide adenine dinucleotide - reduced + sirohydrochlorin  (cytoplasm)
   MetaNetX MNXR69898

37. sirohydrochlorin ferrochelatase (SHCHF), EC 2.1.1.107, 1.3.1.76, 4.99.1.4
   Fe2+ + sirohydrochlorin -> 3 proton + Siroheme  (cytoplasm)
   Genes: g.24403.CDS.478
   MetaNetX MNXR69900